One subsystem of Pseudomonas_mandelii (AuReMe/HoloInteract), a genome-scale metabolic model of Pseudomonas mandelii: 3 reactions and 4 genes.

1. adenylate kinase
   ATP + AMP <-> 2 ADP  (cytosol)
   Genes: (K3369_RS06390) or (K3369_RS25870)

2. adenylosuccinate synthase
   IMP + L-aspartate + GTP -> N6-(1,2-dicarboxyethyl)AMP + phosphate + GDP + 2 H+  (cytosol)
   Genes: K3369_RS03580

3. adenylosuccinate lyase
   N6-(1,2-dicarboxyethyl)AMP -> AMP + fumarate  (cytosol)
   Genes: K3369_RS11410

Subsystem: adenosine ribonucleotides de novo biosynthesis